# Microbial metabolism in diverse environments - Polynucleobacter wuianus (part 2 of 2)
KEGG pathway pwu01120
Organism: Polynucleobacter wuianus (Prokaryotes > Bacteria > Betaproteobacteria > Polynucleobacter)
The steps and any description are KEGG's general ones. This genome's genes are matched to them by orthology.

Further reactions
  Fumarate + Acetoacetate <=> 4-Fumarylacetoacetate. Acetoacetate + Fumarate <=> 4-Fumarylacetoacetate + H2O (R01364, EC 3.7.1.2). Catalysed by fumarylacetoacetate (FAA) hydrolase: A8O14_08865.
  (S)-Malate <=> Glyoxylate. (S)-Malate + CoA <=> Acetyl-CoA + H2O + Glyoxylate (R00472, EC 2.3.3.9). Catalysed by malate synthase: A8O14_03990.
  Pyruvate <=> Phosphoenolpyruvate. ATP + Pyruvate <=> ADP + Phosphoenolpyruvate (R00200, EC 2.7.1.40). Catalysed by pyruvate kinase: A8O14_10040.
  Pyruvate <=> Acetyl-CoA. Pyruvate + CoA + NAD+ <=> Acetyl-CoA + CO2 + NADH + H+ (R00209, EC 1.2.1.104). Catalysed by pyruvate dehydrogenase E1 component: A8O14_04145; dihydrolipoyl dehydrogenase: A8O14_04155, A8O14_04610; pyruvate dehydrogenase E2 component (dihydrolipoyllysine-residue acetyltransferase): A8O14_04150.
  Succinate semialdehyde <=> Succinate. Succinate semialdehyde + NAD+ + H2O <=> Succinate + NADH + H+ (R00713, EC 1.2.1.16). Catalysed by succinate-semialdehyde dehydrogenase / glutarate-semialdehyde dehydrogenase: gabD.
  Succinate semialdehyde <=> Succinate. Succinate semialdehyde + NADP+ + H2O <=> Succinate + NADPH + H+ (R00714, EC 1.2.1.16, 1.2.1.79). Catalysed by succinate-semialdehyde dehydrogenase / glutarate-semialdehyde dehydrogenase: gabD.
  (S)-3-Hydroxybutanoyl-CoA <=> Acetoacetyl-CoA. (S)-3-Hydroxybutanoyl-CoA + NADP+ <=> Acetoacetyl-CoA + NADPH + H+ (R01976, EC 1.1.1.157). Catalysed by 3-hydroxybutyryl-CoA dehydrogenase: A8O14_04255, A8O14_06835, A8O14_08035.
  4-Methylcatechol <=> 3-Methyl-cis,cis-hexadienedioate. 4-Methylcatechol + Oxygen <=> 3-Methyl-cis,cis-hexadienedioate (R05299, EC 1.13.11.1). Catalysed by catechol 1,2-dioxygenase: A8O14_09110.
  3-Methyl-cis,cis-hexadienedioate <=> 3-Methylmuconolactone (R09229, EC 5.5.1.1). Catalysed by muconate cycloisomerase: A8O14_09120.
  Oxaloacetate <=> Phosphoenolpyruvate. GTP + Oxaloacetate <=> GDP + Phosphoenolpyruvate + CO2 (R00431, EC 4.1.1.32). Catalysed by phosphoenolpyruvate carboxykinase (GTP): A8O14_11460.
  Oxaloacetate <=> Phosphoenolpyruvate. ITP + Oxaloacetate <=> IDP + Phosphoenolpyruvate + CO2 (R00726, EC 4.1.1.32). Catalysed by phosphoenolpyruvate carboxykinase (GTP): A8O14_11460.
  Adipyl-CoA <=> 5-Carboxy-2-pentenoyl-CoA. Adipyl-CoA + FAD <=> 5-Carboxy-2-pentenoyl-CoA + FADH2 (R06943, EC 1.3.99.-). Catalysed by acyl-CoA dehydrogenase: A8O14_08665.
  L-Glutamate <=> L-Glutamine. 2 L-Glutamate + NADP+ <=> L-Glutamine + 2-Oxoglutarate + NADPH + H+ (R00114, EC 1.4.1.13). Catalysed by glutamate synthase (NADPH) large chain: A8O14_00510; glutamate synthase (NADPH) small chain: gltD.
  2-Oxoglutarate <=> Succinyl-CoA. 2-Oxoglutarate + CoA + NAD+ <=> Succinyl-CoA + CO2 + NADH + H+ (R08549, EC 1.2.1.105). Catalysed by 2-oxoglutarate dehydrogenase E1 component: A8O14_04600; dihydrolipoyl dehydrogenase: A8O14_04155, A8O14_04610; 2-oxoglutarate dehydrogenase E2 component (dihydrolipoamide succinyltransferase): A8O14_04605.
  L-Glutamate <=> L-Glutamyl-tRNA(Glu). tRNA(Glu) + L-Glutamate + ATP <=> L-Glutamyl-tRNA(Glu) + Diphosphate + AMP (R05578, EC 6.1.1.17). Catalysed by glutamyl-tRNA synthetase: A8O14_05285.
  L-Glutamyl-tRNA(Glu) <=> (S)-4-Amino-5-oxopentanoate. L-Glutamyl-tRNA(Glu) + NADPH + H+ <=> (S)-4-Amino-5-oxopentanoate + tRNA(Glu) + NADP+ (R04109, EC 1.2.1.70). Catalysed by glutamyl-tRNA reductase: A8O14_00755, A8O14_08485.
  (S)-4-Amino-5-oxopentanoate <=> 5-Aminolevulinate. 5-Aminolevulinate <=> (S)-4-Amino-5-oxopentanoate (R02272, EC 5.4.3.8). Catalysed by glutamate-1-semialdehyde 2,1-aminomutase: A8O14_01285.
  5-Aminolevulinate <=> Porphobilinogen. 2 5-Aminolevulinate <=> Porphobilinogen + 2 H2O (R00036, EC 4.2.1.24). Catalysed by porphobilinogen synthase: A8O14_00455.
  Porphobilinogen <=> Hydroxymethylbilane. 4 Porphobilinogen + H2O <=> Hydroxymethylbilane + 4 Ammonia (R00084, EC 2.5.1.61). Catalysed by hydroxymethylbilane synthase: A8O14_07175, A8O14_08285.
  Hydroxymethylbilane <=> Uroporphyrinogen III. Hydroxymethylbilane <=> Uroporphyrinogen III + H2O (R03165, EC 4.2.1.75). Catalysed by uroporphyrinogen-III synthase: A8O14_07170.
  Uroporphyrinogen III <=> Precorrin 2. 2 S-Adenosyl-L-methionine + Uroporphyrinogen III <=> 2 S-Adenosyl-L-homocysteine + Precorrin 2 (R03194, EC 2.1.1.107). Catalysed by uroporphyrin-III C-methyltransferase: A8O14_01675, A8O14_08575.
  Isocitrate <=> Glyoxylate. Isocitrate <=> Succinate + Glyoxylate (R00479, EC 4.1.3.1). Catalysed by isocitrate/methylisocitrate lyase: A8O14_02280.
  D-Ribose 5-phosphate <=> 5-Phospho-alpha-D-ribose 1-diphosphate. ATP + D-Ribose 5-phosphate <=> AMP + 5-Phospho-alpha-D-ribose 1-diphosphate (R01049, EC 2.7.6.1). Catalysed by ribose-phosphate pyrophosphokinase: A8O14_10715.
  L-Serine <=> O-Acetyl-L-serine. L-Serine + Acetyl-CoA <=> O-Acetyl-L-serine + CoA (R00586, EC 2.3.1.30). Catalysed by serine O-acetyltransferase: A8O14_02510, A8O14_05745.
  Hydrogen sulfide + O-Acetyl-L-serine <=> Acetate + L-Cysteine. O-Acetyl-L-serine + Hydrogen sulfide <=> L-Cysteine + Acetate (R00897, EC 2.5.1.47). Catalysed by cysteine synthase: A8O14_02545.
  L-Serine <=> 5,10-Methylenetetrahydromethanopterin. L-Serine + 5,6,7,8-Tetrahydromethanopterin <=> 5,10-Methylenetetrahydromethanopterin + Glycine + H2O (R09099, EC 2.1.2.1). Catalysed by glycine hydroxymethyltransferase: glyA.
  2-Phospho-D-glycerate <=> 3-Phospho-D-glycerate (R01518, EC 5.4.2.11). Catalysed by 2,3-bisphosphoglycerate-dependent phosphoglycerate mutase: gpmA (A8O14_10855); 2,3-bisphosphoglycerate-dependent phosphoglycerate mutase: A8O14_11330.
  alpha-D-Glucose 6-phosphate <=> beta-D-Fructose 6-phosphate (R02740, EC 5.3.1.9). Catalysed by glucose-6-phosphate isomerase: A8O14_06000.
  Toluate <=> cis-1,2-Dihydroxy-4-methylcyclohexa-3,5-diene-1-carboxylate. Toluate + Oxygen + NADPH + H+ <=> cis-1,2-Dihydroxy-4-methylcyclohexa-3,5-diene-1-carboxylate + NADP+ (R05291, EC 1.14.12.-). Catalysed by benzoate/toluate 1,2-dioxygenase subunit alpha: A8O14_09105; benzoate/toluate 1,2-dioxygenase subunit beta: A8O14_09100; benzoate/toluate 1,2-dioxygenase reductase component: A8O14_09095.
  cis-1,2-Dihydroxy-4-methylcyclohexa-3,5-diene-1-carboxylate <=> 4-Methylcatechol. cis-1,2-Dihydroxy-4-methylcyclohexa-3,5-diene-1-carboxylate + NADP+ <=> 4-Methylcatechol + CO2 + NADPH + H+ (R05293, EC 1.3.1.67). Catalysed by dihydroxycyclohexadiene carboxylate dehydrogenase: benD.
  4-Maleylacetoacetate <=> 4-Fumarylacetoacetate (R03181, EC 5.2.1.2). Catalysed by maleylacetoacetate isomerase: A8O14_10355.
  3-Fumarylpyruvate <=> Fumarate + Pyruvate. 3-Fumarylpyruvate + H2O <=> Fumarate + Pyruvate (R01085, EC 3.7.1.20). Catalysed by fumarylpyruvate hydrolase: A8O14_03570.
  Formate <=> CO2. Formate + NAD+ <=> H+ + CO2 + NADH (R00519, EC 1.17.1.9). Catalysed by formate dehydrogenase major subunit: A8O14_03125, A8O14_06265; formate dehydrogenase iron-sulfur subunit: A8O14_03130; formate dehydrogenase subunit gamma: A8O14_03140; formate dehydrogenase beta subunit: A8O14_06270.
  Benzoate <=> (1R,6S)-1,6-Dihydroxycyclohexa-2,4-diene-1-carboxylate. Benzoate + NADPH + H+ + Oxygen <=> (1R,6S)-1,6-Dihydroxycyclohexa-2,4-diene-1-carboxylate + NADP+ (R05622, EC 1.14.12.10). Catalysed by benzoate/toluate 1,2-dioxygenase subunit alpha: A8O14_09105; benzoate/toluate 1,2-dioxygenase subunit beta: A8O14_09100; benzoate/toluate 1,2-dioxygenase reductase component: A8O14_09095.
  (2R,3S)-2,3-Dimethylmalate <=> Pyruvate. (2R,3S)-2,3-Dimethylmalate <=> Propanoate + Pyruvate (R01355, EC 4.1.3.32). Catalysed by 2,3-dimethylmalate lyase: A8O14_06540.
  Coenzyme F420 <=> Reduced coenzyme F420. Coenzyme F420 + Hydrogen <=> Reduced coenzyme F420 (R03025, EC 1.12.98.1). Catalysed by coenzyme F420 hydrogenase subunit beta: A8O14_08495.
  D-Gluconic acid <=> 2-Keto-D-gluconic acid. D-Gluconic acid + NADP+ <=> 2-Keto-D-gluconic acid + NADPH + H+ (R01739, EC 1.1.1.215). Catalysed by glyoxylate/hydroxypyruvate/2-ketogluconate reductase: A8O14_01950.
  L-Aspartate 4-semialdehyde <=> (2S,4S)-4-Hydroxy-2,3,4,5-tetrahydrodipicolinate. L-Aspartate 4-semialdehyde + Pyruvate <=> (2S,4S)-4-Hydroxy-2,3,4,5-tetrahydrodipicolinate + H2O (R10147, EC 4.3.3.7). Catalysed by 4-hydroxy-tetrahydrodipicolinate synthase: A8O14_04635, A8O14_08045.
  Urea <=> HCO3- + Ammonia. Urea + 2 H2O <=> HCO3- + 2 Ammonia (R13420, EC 3.5.1.5). Catalysed by urease subunit alpha: A8O14_08780; urease subunit beta: A8O14_08775; urease subunit gamma: A8O14_08765.
  O-Succinyl-L-homoserine + Hydrogen sulfide <=> L-Homocysteine + Succinate (R01288, EC 2.5.1.-). Catalysed by O-succinylhomoserine sulfhydrylase: A8O14_04400.
  3-Oxoadipate <=> 3-Oxoadipyl-CoA. Succinyl-CoA + 3-Oxoadipate <=> Succinate + 3-Oxoadipyl-CoA (R02990, EC 2.8.3.6). Catalysed by 3-oxoadipate CoA-transferase, alpha subunit: A8O14_02290, A8O14_09080; 3-oxoadipate CoA-transferase, beta subunit: A8O14_02295, A8O14_09075.
  Thiosulfate <=> Sulfite. Thiosulfate + Cyanide ion <=> Sulfite + Thiocyanate (R01931, EC 2.8.1.1). Catalysed by thiosulfate/3-mercaptopyruvate sulfurtransferase: A8O14_03825, A8O14_09510.
  D-Glucose 1-phosphate <=> UDP-glucose. UTP + D-Glucose 1-phosphate <=> Diphosphate + UDP-glucose (R00289, EC 2.7.7.9). Catalysed by UTP--glucose-1-phosphate uridylyltransferase: A8O14_09555.
  UDP-glucose <=> UDP-glucuronate. UDP-glucose + H2O + 2 NAD+ <=> UDP-glucuronate + 2 NADH + 2 H+ (R00286, EC 1.1.1.22). Catalysed by UDPglucose 6-dehydrogenase: A8O14_07730.
  O-Phospho-L-serine <=> L-Serine. O-Phospho-L-serine + H2O <=> L-Serine + Orthophosphate (R00582, EC 3.1.3.3). Catalysed by phosphoserine phosphatase: A8O14_05400.
  D-Fructose 1-phosphate <=> Glycerone phosphate. D-Fructose 1-phosphate <=> Glycerone phosphate + D-Glyceraldehyde (R02568, EC 4.1.2.13). Catalysed by fructose-bisphosphate aldolase, class II: A8O14_10035.
  D-Glucono-1,5-lactone <=> D-Gluconic acid. D-Glucono-1,5-lactone + H2O <=> D-Gluconic acid (R01519, EC 3.1.1.17). Catalysed by gluconolactonase: A8O14_06830.
  D-Glucose 1-phosphate <=> alpha-D-Glucose 6-phosphate (R00959, EC 5.4.2.2). Catalysed by phosphomannomutase / phosphoglucomutase: A8O14_06015.
  Pyridoxamine <=> Pyridoxal. Pyridoxamine + H2O + Oxygen <=> Pyridoxal + Ammonia + Hydrogen peroxide (R01710, EC 1.4.3.5). Catalysed by pyridoxamine 5'-phosphate oxidase: A8O14_07140.
  Pyridoxine <=> Pyridoxal. Pyridoxine + Oxygen <=> Pyridoxal + Hydrogen peroxide (R01711, EC 1.4.3.5). Catalysed by pyridoxamine 5'-phosphate oxidase: A8O14_07140.
  L-Homoserine <=> O-Phospho-L-homoserine. ATP + L-Homoserine <=> ADP + O-Phospho-L-homoserine (R01771, EC 2.7.1.39). Catalysed by homoserine kinase type II: A8O14_09535.
  O-Phospho-L-homoserine <=> L-Threonine. O-Phospho-L-homoserine + H2O <=> L-Threonine + Orthophosphate (R01466, EC 4.2.3.1). Catalysed by threonine synthase: A8O14_02225.
  L-Homoserine <=> L-Aspartate 4-semialdehyde. L-Homoserine + NAD+ <=> L-Aspartate 4-semialdehyde + NADH + H+ (R01773, EC 1.1.1.3). Catalysed by homoserine dehydrogenase: A8O14_02220.
  L-Homoserine <=> L-Aspartate 4-semialdehyde. L-Homoserine + NADP+ <=> L-Aspartate 4-semialdehyde + NADPH + H+ (R01775, EC 1.1.1.3). Catalysed by homoserine dehydrogenase: A8O14_02220.
  L-Homoserine <=> O-Succinyl-L-homoserine. Succinyl-CoA + L-Homoserine <=> CoA + O-Succinyl-L-homoserine (R01777, EC 2.3.1.46). Catalysed by homoserine O-acetyltransferase/O-succinyltransferase: A8O14_11165.
  epsilon-Caprolactone <=> 6-Hydroxyhexanoic acid. epsilon-Caprolactone + H2O <=> 6-Hydroxyhexanoic acid (R03751, EC 3.1.1.17). Catalysed by gluconolactonase: A8O14_06830.
  N-Succinyl-LL-2,6-diaminoheptanedioate <=> LL-2,6-Diaminoheptanedioate. N-Succinyl-LL-2,6-diaminoheptanedioate + H2O <=> Succinate + LL-2,6-Diaminoheptanedioate (R02734, EC 3.5.1.18). Catalysed by succinyl-diaminopimelate desuccinylase: A8O14_02755, A8O14_03775.
  LL-2,6-Diaminoheptanedioate <=> meso-2,6-Diaminoheptanedioate (R02735, EC 5.1.1.7). Catalysed by diaminopimelate epimerase: A8O14_11140.
  meso-2,6-Diaminoheptanedioate <=> L-Lysine. meso-2,6-Diaminoheptanedioate <=> L-Lysine + CO2 (R00451, EC 4.1.1.20). Catalysed by diaminopimelate decarboxylase: A8O14_00470.
  2-Carboxy-2,5-dihydro-5-oxofuran-2-acetate <=> 2-Oxo-2,3-dihydrofuran-5-acetate. 2-Carboxy-2,5-dihydro-5-oxofuran-2-acetate <=> 2-Oxo-2,3-dihydrofuran-5-acetate + CO2 (R03470, EC 4.1.1.44). Catalysed by 4-carboxymuconolactone decarboxylase: A8O14_11280.
  3-Hydroxy-3-(4-methylpent-3-en-1-yl)glutaryl-CoA <=> 7-Methyl-3-oxo-6-octenoyl-CoA. 3-Hydroxy-3-(4-methylpent-3-en-1-yl)glutaryl-CoA <=> 7-Methyl-3-oxo-6-octenoyl-CoA + Acetate (R08090, EC 4.1.3.4). Catalysed by hydroxymethylglutaryl-CoA lyase: A8O14_08850.
  (2E)-5-Methylhexa-2,4-dienoyl-CoA <=> 3-Hydroxy-5-methylhex-4-enoyl-CoA. (2E)-5-Methylhexa-2,4-dienoyl-CoA + H2O <=> 3-Hydroxy-5-methylhex-4-enoyl-CoA (R08093, EC 4.2.1.17). Catalysed by enoyl-CoA hydratase: A8O14_00835.
  O-Phospho-L-serine <=> 3-Phosphonooxypyruvate. O-Phospho-L-serine + 2-Oxoglutarate <=> 3-Phosphonooxypyruvate + L-Glutamate (R04173, EC 2.6.1.52). Catalysed by phosphoserine aminotransferase: A8O14_07775.
  2,3,4,5-Tetrahydrodipicolinate <=> (2S,4S)-4-Hydroxy-2,3,4,5-tetrahydrodipicolinate. 2,3,4,5-Tetrahydrodipicolinate + NAD+ + H2O <=> (2S,4S)-4-Hydroxy-2,3,4,5-tetrahydrodipicolinate + NADH + H+ (R04198, EC 1.17.1.8). Catalysed by 4-hydroxy-tetrahydrodipicolinate reductase: A8O14_01245.
  2,3,4,5-Tetrahydrodipicolinate <=> (2S,4S)-4-Hydroxy-2,3,4,5-tetrahydrodipicolinate. 2,3,4,5-Tetrahydrodipicolinate + NADP+ + H2O <=> (2S,4S)-4-Hydroxy-2,3,4,5-tetrahydrodipicolinate + NADPH + H+ (R04199, EC 1.17.1.8). Catalysed by 4-hydroxy-tetrahydrodipicolinate reductase: A8O14_01245.
  3-Chloro-cis,cis-muconate <=> Protoanemonin. 3-Chloro-cis,cis-muconate <=> Protoanemonin + Hydrochloric acid + CO2 (R05390, EC 5.5.1.1). Catalysed by muconate cycloisomerase: A8O14_09120.
  Protoanemonin <=> cis-Acetylacrylate. Protoanemonin + H2O <=> cis-Acetylacrylate (R05510, EC 3.1.1.45). Catalysed by carboxymethylenebutenolidase: A8O14_09520.
  2,3,4,5-Tetrahydrodipicolinate <=> N-Succinyl-2-L-amino-6-oxoheptanedioate. Succinyl-CoA + 2,3,4,5-Tetrahydrodipicolinate + H2O <=> CoA + N-Succinyl-2-L-amino-6-oxoheptanedioate (R04365, EC 2.3.1.117). Catalysed by 2,3,4,5-tetrahydropyridine-2,6-dicarboxylate N-succinyltransferase: A8O14_02760.
  N-Succinyl-LL-2,6-diaminoheptanedioate <=> N-Succinyl-2-L-amino-6-oxoheptanedioate. N-Succinyl-LL-2,6-diaminoheptanedioate + 2-Oxoglutarate <=> N-Succinyl-2-L-amino-6-oxoheptanedioate + L-Glutamate (R04475, EC 2.6.1.17). Catalysed by acetylornithine/N-succinyldiaminopimelate aminotransferase: A8O14_09595.
  4-Carboxy-4-hydroxy-2-oxoadipate <=> (1E,3E)-4-Hydroxybuta-1,3-diene-1,2,4-tricarboxylate. 4-Carboxy-4-hydroxy-2-oxoadipate <=> (1E)-4-Oxobut-1-ene-1,2,4-tricarboxylate + H2O (R04478, EC 4.2.1.83). Catalysed by 4-oxalmesaconate hydratase: A8O14_04185.
  cis-4-Carboxymethylenebut-2-en-4-olide <=> 2-Maleylacetate. cis-4-Carboxymethylenebut-2-en-4-olide + H2O <=> 2-Maleylacetate (R03893, EC 3.1.1.45). Catalysed by carboxymethylenebutenolidase: A8O14_09520.
  Chloroacetic acid <=> Glycolate. Chloroacetic acid + H2O <=> Glycolate + Hydrochloric acid (R05287, EC 3.8.1.2, 3.8.1.3). Catalysed by 2-haloacid dehalogenase: A8O14_08240, A8O14_11345; haloacetate dehalogenase: A8O14_05095.
  4-Methylmuconolactone <=> 3-Methyl-cis,cis-hexadienedioate (R05300, EC 5.5.1.1). Catalysed by muconate cycloisomerase: A8O14_09120.
  4-Chlorocatechol <=> 3-Chloro-cis,cis-muconate. 4-Chlorocatechol + Oxygen <=> 3-Chloro-cis,cis-muconate (R04258, EC 1.13.11.1). Catalysed by catechol 1,2-dioxygenase: A8O14_09110.
  cis-2-Chloro-4-carboxymethylenebut-2-en-1,4-olide <=> 2-Chloromaleylacetate. cis-2-Chloro-4-carboxymethylenebut-2-en-1,4-olide + H2O <=> 2-Chloromaleylacetate (R05511, EC 3.1.1.45). Catalysed by carboxymethylenebutenolidase: A8O14_09520.
  trans-4-Carboxymethylenebut-2-en-4-olide <=> 2-Maleylacetate. trans-4-Carboxymethylenebut-2-en-4-olide + H2O <=> 2-Maleylacetate (R06838, EC 3.1.1.45). Catalysed by carboxymethylenebutenolidase: A8O14_09520.
  Urea-1-carboxylate <=> CO2. Urea-1-carboxylate + H2O <=> 2 CO2 + 2 Ammonia (R00005, EC 3.5.1.54). Catalysed by allophanate hydrolase: A8O14_08695.
  2,5-Dichloro-carboxymethylenebut-2-en-4-olide <=> 2,5-Dichloro-4-oxohex-2-enedioate. 2,5-Dichloro-carboxymethylenebut-2-en-4-olide + H2O <=> 2,5-Dichloro-4-oxohex-2-enedioate (R06835, EC 3.1.1.45). Catalysed by carboxymethylenebutenolidase: A8O14_09520.
  Trinitrotoluene <=> 4-Hydroxylamino-2,6-dinitrotoluene. Trinitrotoluene + 2 NADPH + 2 H+ <=> 4-Hydroxylamino-2,6-dinitrotoluene + 2 NADP+ + H2O (R08014, EC 1.-.-.-). Catalysed by N-ethylmaleimide reductase: A8O14_03285.
  Trinitrotoluene <=> 4-Hydroxylamino-2,6-dinitrotoluene. Trinitrotoluene + 2 NADH + 2 H+ <=> 4-Hydroxylamino-2,6-dinitrotoluene + 2 NAD+ + H2O (R08017, EC 1.-.-.-). Catalysed by N-ethylmaleimide reductase: A8O14_03285.
  Trinitrotoluene <=> 2-Hydroxylamino-4,6-dinitrotoluene. Trinitrotoluene + 2 NADH + 2 H+ <=> 2-Hydroxylamino-4,6-dinitrotoluene + 2 NAD+ + H2O (R08042, EC 1.-.-.-). Catalysed by N-ethylmaleimide reductase: A8O14_03285.
  2-Fluorobenzoate <=> 2-Fluorocyclohexadiene-cis,cis-1,2-diol-1-carboxylate. 2-Fluorobenzoate + NADH + H+ + Oxygen <=> 2-Fluorocyclohexadiene-cis,cis-1,2-diol-1-carboxylate + NAD+ (R08100, EC 1.14.12.10). Catalysed by benzoate/toluate 1,2-dioxygenase subunit alpha: A8O14_09105; benzoate/toluate 1,2-dioxygenase subunit beta: A8O14_09100; benzoate/toluate 1,2-dioxygenase reductase component: A8O14_09095.
  2-Fluorobenzoate <=> 6-Fluorocyclohexadiene-cis,cis-1,2-diol-1-carboxylate. 2-Fluorobenzoate + NADH + H+ + Oxygen <=> 6-Fluorocyclohexadiene-cis,cis-1,2-diol-1-carboxylate + NAD+ (R08101, EC 1.14.12.10). Catalysed by benzoate/toluate 1,2-dioxygenase subunit alpha: A8O14_09105; benzoate/toluate 1,2-dioxygenase subunit beta: A8O14_09100; benzoate/toluate 1,2-dioxygenase reductase component: A8O14_09095.
  3-Fluorocatechol <=> 2-Fluoro-cis,cis-muconate. 3-Fluorocatechol + Oxygen <=> 2-Fluoro-cis,cis-muconate (R08114, EC 1.13.11.1). Catalysed by catechol 1,2-dioxygenase: A8O14_09110.
  5-Fluoromuconolactone <=> 2-Maleylacetate. 5-Fluoromuconolactone + H2O <=> 2-Maleylacetate + Hydrofluoric acid (R08120, EC 3.1.1.45). Catalysed by carboxymethylenebutenolidase: A8O14_09520.
  4-Fluorocatechol <=> 3-Fluoro-cis,cis-muconate. 4-Fluorocatechol + Oxygen <=> 3-Fluoro-cis,cis-muconate (R08115, EC 1.13.11.1). Catalysed by catechol 1,2-dioxygenase: A8O14_09110.
  3-Fluoro-cis,cis-muconate <=> 4-Fluoromuconolactone (R08116, EC 5.5.1.1). Catalysed by muconate cycloisomerase: A8O14_09120.
  4-Fluoromuconolactone <=> 2-Maleylacetate. 4-Fluoromuconolactone + H2O <=> 2-Maleylacetate + Hydrofluoric acid (R08121, EC 3.1.1.45). Catalysed by carboxymethylenebutenolidase: A8O14_09520.
  3-Fluorobenzoate <=> 3-Fluorocyclohexadiene-cis,cis-1,2-diol-1-carboxylate. 3-Fluorobenzoate + NADH + Oxygen + H+ <=> 3-Fluorocyclohexadiene-cis,cis-1,2-diol-1-carboxylate + NAD+ (R08108, EC 1.14.12.10). Catalysed by benzoate/toluate 1,2-dioxygenase subunit alpha: A8O14_09105; benzoate/toluate 1,2-dioxygenase subunit beta: A8O14_09100; benzoate/toluate 1,2-dioxygenase reductase component: A8O14_09095.
  3-Fluorocyclohexadiene-cis,cis-1,2-diol-1-carboxylate <=> 3-Fluorocatechol. 3-Fluorocyclohexadiene-cis,cis-1,2-diol-1-carboxylate + NAD+ <=> 3-Fluorocatechol + NADH + CO2 + H+ (R08111, EC 1.3.1.25). Catalysed by dihydroxycyclohexadiene carboxylate dehydrogenase: benD.
  3-Fluorobenzoate <=> 5-Fluorocyclohexadiene-cis,cis-1,2-diol-1-carboxylate. 3-Fluorobenzoate + NADH + H+ + Oxygen <=> 5-Fluorocyclohexadiene-cis,cis-1,2-diol-1-carboxylate + NAD+ (R08109, EC 1.14.12.10). Catalysed by benzoate/toluate 1,2-dioxygenase subunit alpha: A8O14_09105; benzoate/toluate 1,2-dioxygenase subunit beta: A8O14_09100; benzoate/toluate 1,2-dioxygenase reductase component: A8O14_09095.
  5-Fluorocyclohexadiene-cis,cis-1,2-diol-1-carboxylate <=> 4-Fluorocatechol. 5-Fluorocyclohexadiene-cis,cis-1,2-diol-1-carboxylate + NAD+ <=> 4-Fluorocatechol + NADH + CO2 + H+ (R08112, EC 1.3.1.25). Catalysed by dihydroxycyclohexadiene carboxylate dehydrogenase: benD.
  4-Fluorobenzoate <=> 4-Fluorocyclohexadiene-cis,cis-1,2-diol-1-carboxylate. 4-Fluorobenzoate + NADH + H+ + Oxygen <=> 4-Fluorocyclohexadiene-cis,cis-1,2-diol-1-carboxylate + NAD+ (R08110, EC 1.14.12.10). Catalysed by benzoate/toluate 1,2-dioxygenase subunit alpha: A8O14_09105; benzoate/toluate 1,2-dioxygenase subunit beta: A8O14_09100; benzoate/toluate 1,2-dioxygenase reductase component: A8O14_09095.
  4-Fluorocyclohexadiene-cis,cis-1,2-diol-1-carboxylate <=> 4-Fluorocatechol. 4-Fluorocyclohexadiene-cis,cis-1,2-diol-1-carboxylate + NAD+ <=> 4-Fluorocatechol + NADH + CO2 + H+ (R08113, EC 1.3.1.25). Catalysed by dihydroxycyclohexadiene carboxylate dehydrogenase: benD.
  Tetrachlorocatechol <=> Tetrachloro-cis,cis-muconate. Tetrachlorocatechol + Oxygen <=> Tetrachloro-cis,cis-muconate (R09134, EC 1.13.11.1). Catalysed by catechol 1,2-dioxygenase: A8O14_09110.
  2,3,5-Trichlorodienelactone <=> 2,3,5-Trichloromaleylacetate. 2,3,5-Trichlorodienelactone + H2O <=> 2,3,5-Trichloromaleylacetate (R09136, EC 3.1.1.45). Catalysed by carboxymethylenebutenolidase: A8O14_09520.
  3-Chloro-2-methyldienelactone <=> 3-Chloro-2-methylmaleylacetate. 3-Chloro-2-methyldienelactone + H2O <=> 3-Chloro-2-methylmaleylacetate (R09220, EC 3.1.1.45). Catalysed by carboxymethylenebutenolidase: A8O14_09520.
  2-Chloro-5-methyl-cis-dienelactone <=> 2-Chloro-5-methylmaleylacetate. 2-Chloro-5-methyl-cis-dienelactone + H2O <=> 2-Chloro-5-methylmaleylacetate (R09222, EC 3.1.1.45). Catalysed by carboxymethylenebutenolidase: A8O14_09520.
  3-Hydroxyaminophenol <=> Aminohydroquinone (R06988, EC 5.4.4.3). Catalysed by 3-(hydroxyamino)phenol mutase: A8O14_04100.
  3-Hydroxyaminophenol <=> 4-Aminocatechol (R09284, EC 5.4.4.3). Catalysed by 3-(hydroxyamino)phenol mutase: A8O14_04100.
  Oxamate <=> Ammonia + Oxalate. Oxamate + H2O <=> Oxalate + Ammonia (R11617, EC 3.5.1.126). Catalysed by oxamate amidohydrolase: A8O14_10345.

Other genes on the map
  A8O14_02375: ferredoxin, 2Fe-2S type, ISC system [K04755]

Modules complete in this genome
  Pentose phosphate pathway, non-oxidative phase, fructose-6P => ribose-5P (M00007)
  Assimilatory nitrate reduction, nitrate => ammonia (M00531)
  Benzoate degradation, benzoate => catechol / methylbenzoate => methylcatechol (M00551)
  Sulfur oxidation, SOX system, thiosulfate => sulfate (M00595)
  Catechol ortho-cleavage, catechol => 3-oxoadipate (M00568)
  Sulfide oxidation, sulfide => sulfur (M00985)
